Biosynthesis of amino acids - Citricoccus sp. SGAir0253
KEGG pathway cig01230
Organism: Citricoccus sp. SGAir0253 (Prokaryotes > Bacteria > Actinomycetota > Citricoccus)
Derived from the reference map by orthology, which does not show that the pathway is active here.
Class: Pathway map

[Valine/isoleucine biosynthesis, pyruvate => valine / 2-oxobutanoate => isoleucine (module M00019, complete in this genome)]
1. Pyruvate => (S)-2-Acetolactate. (S)-2-Acetolactate + CO2 <=> 2 Pyruvate (R00226, EC 2.2.1.6). Catalysed by acetolactate synthase I/II/III large subunit: E7744_09590, E7744_13830; acetolactate synthase I/III small subunit: ilvN (E7744_09585).
2. (S)-2-Acetolactate <=> 3-Hydroxy-3-methyl-2-oxobutanoic acid (R05071, EC 1.1.1.86). Catalysed by ketol-acid reductoisomerase: ilvC (E7744_09580).
3. 3-Hydroxy-3-methyl-2-oxobutanoic acid => (R)-2,3-Dihydroxy-3-methylbutanoate. (R)-2,3-Dihydroxy-3-methylbutanoate + NADP+ <=> 3-Hydroxy-3-methyl-2-oxobutanoic acid + NADPH + H+ (R04440, EC 1.1.1.86). Catalysed by ketol-acid reductoisomerase: ilvC.
  Alternative to steps 2-3: (S)-2-Acetolactate => (R)-2,3-Dihydroxy-3-methylbutanoate. (R)-2,3-Dihydroxy-3-methylbutanoate + NADP+ <=> (S)-2-Acetolactate + NADPH + H+ (R04439, EC 1.1.1.86). Catalysed by ketol-acid reductoisomerase: ilvC.
4. (R)-2,3-Dihydroxy-3-methylbutanoate => 3-Methyl-2-oxobutanoic acid. (R)-2,3-Dihydroxy-3-methylbutanoate <=> 3-Methyl-2-oxobutanoic acid + H2O (R04441, EC 4.2.1.9). Catalysed by dihydroxy-acid dehydratase: ilvD (E7744_09595).
5. 3-Methyl-2-oxobutanoic acid <=> L-Valine. L-Valine + 2-Oxoglutarate <=> 3-Methyl-2-oxobutanoic acid + L-Glutamate (R01214, EC 2.6.1.42). Catalysed by branched-chain amino acid aminotransferase: E7744_09560.
6. New starting compound: 2-Oxobutanoate => (S)-2-Aceto-2-hydroxybutanoate. Pyruvate + 2-Oxobutanoate <=> (S)-2-Aceto-2-hydroxybutanoate + CO2 (R08648, EC 2.2.1.6). Catalysed by acetolactate synthase I/II/III large subunit: E7744_09590, E7744_13830; acetolactate synthase I/III small subunit: ilvN.
7. (S)-2-Aceto-2-hydroxybutanoate <=> (R)-3-Hydroxy-3-methyl-2-oxopentanoate (R05069, EC 1.1.1.86). Catalysed by ketol-acid reductoisomerase: ilvC.
8. (R)-3-Hydroxy-3-methyl-2-oxopentanoate => (R)-2,3-Dihydroxy-3-methylpentanoate. (R)-2,3-Dihydroxy-3-methylpentanoate + NADP+ <=> (R)-3-Hydroxy-3-methyl-2-oxopentanoate + NADPH + H+ (R05068, EC 1.1.1.86). Catalysed by ketol-acid reductoisomerase: ilvC.
9. (R)-2,3-Dihydroxy-3-methylpentanoate => (S)-3-Methyl-2-oxopentanoic acid. (R)-2,3-Dihydroxy-3-methylpentanoate <=> (S)-3-Methyl-2-oxopentanoic acid + H2O (R05070, EC 4.2.1.9). Catalysed by dihydroxy-acid dehydratase: ilvD.
10. (S)-3-Methyl-2-oxopentanoic acid <=> L-Isoleucine. L-Isoleucine + 2-Oxoglutarate <=> (S)-3-Methyl-2-oxopentanoic acid + L-Glutamate (R02199, EC 2.6.1.42). Catalysed by branched-chain amino acid aminotransferase: E7744_09560.

[Pentose phosphate pathway, non-oxidative phase, fructose-6P => ribose-5P (module M00007, complete in this genome)]
1. D-Fructose 6-phosphate + D-Glyceraldehyde 3-phosphate <=> D-Erythrose 4-phosphate + D-Xylulose 5-phosphate (R01067, EC 2.2.1.1). Catalysed by transketolase: E7744_07915.
2. D-Erythrose 4-phosphate + D-Fructose 6-phosphate <=> Sedoheptulose 7-phosphate + D-Glyceraldehyde 3-phosphate. Sedoheptulose 7-phosphate + D-Glyceraldehyde 3-phosphate <=> D-Erythrose 4-phosphate + D-Fructose 6-phosphate (R08575, EC 2.2.1.2). Catalysed by transaldolase: tal (E7744_07920).
3. Sedoheptulose 7-phosphate + D-Glyceraldehyde 3-phosphate <=> D-Ribose 5-phosphate + D-Xylulose 5-phosphate (R01641, EC 2.2.1.1). Catalysed by transketolase: E7744_07915.
4. D-Xylulose 5-phosphate <=> D-Ribulose 5-phosphate. D-Ribulose 5-phosphate <=> D-Xylulose 5-phosphate (R01529, EC 5.1.3.1). Catalysed by ribulose-phosphate 3-epimerase: rpe (E7744_08210).
5. D-Ribulose 5-phosphate <=> D-Ribose 5-phosphate. D-Ribose 5-phosphate <=> D-Ribulose 5-phosphate (R01056, EC 5.3.1.6). Catalysed by ribose 5-phosphate isomerase B: E7744_08950.

[Citrate cycle, first carbon oxidation, oxaloacetate => 2-oxoglutarate (module M00010, complete in this genome)]
1. Oxaloacetate + Acetyl-CoA => Citrate. Citrate + CoA <=> Acetyl-CoA + H2O + Oxaloacetate (R00351, EC 2.3.3.1). Catalysed by citrate synthase: E7744_05365.
2. Citrate => Isocitrate. Citrate <=> cis-Aconitate + H2O (R01325, EC 4.2.1.3). Catalysed by aconitate hydratase: acnA (E7744_06565). Then: Isocitrate <=> cis-Aconitate + H2O (R01900, EC 4.2.1.3). Catalysed by aconitate hydratase: acnA. Alternatively: Citrate <=> Isocitrate (R01324, EC 4.2.1.3). Catalysed by aconitate hydratase: acnA.
3. Isocitrate => 2-Oxoglutarate. Isocitrate + NADP+ <=> Oxalosuccinate + NADPH + H+ (R01899, EC 1.1.1.42). Catalysed by isocitrate dehydrogenase: E7744_11635. Then: Oxalosuccinate <=> 2-Oxoglutarate + CO2 (R00268, EC 1.1.1.42). Catalysed by isocitrate dehydrogenase: E7744_11635. Alternatively: Isocitrate + NADP+ <=> 2-Oxoglutarate + CO2 + NADPH + H+ (R00267, EC 1.1.1.42). Catalysed by isocitrate dehydrogenase: E7744_11635.

[Arginine biosynthesis, ornithine => arginine (module M00844, complete in this genome)]
1. Carbamoyl phosphate + L-Ornithine => L-Citrulline. Carbamoyl phosphate + L-Ornithine <=> Orthophosphate + L-Citrulline (R01398, EC 2.1.3.3). Catalysed by ornithine carbamoyltransferase: argF (E7744_05880).
2. L-Citrulline + L-Aspartate => N-(L-Arginino)succinate. ATP + L-Citrulline + L-Aspartate <=> AMP + Diphosphate + N-(L-Arginino)succinate (R01954, EC 6.3.4.5). Catalysed by argininosuccinate synthase: E7744_05905.
3. N-(L-Arginino)succinate => L-Arginine + Fumarate. N-(L-Arginino)succinate <=> Fumarate + L-Arginine (R01086, EC 4.3.2.1). Catalysed by argininosuccinate lyase: argH (E7744_05910).

[Cysteine biosynthesis, serine => cysteine (module M00021, complete in this genome)]
1. L-Serine => O-Acetyl-L-serine. L-Serine + Acetyl-CoA <=> O-Acetyl-L-serine + CoA (R00586, EC 2.3.1.30). Catalysed by serine O-acetyltransferase: cysE (E7744_09175).
2. O-Acetyl-L-serine + Hydrogen sulfide => L-Cysteine. O-Acetyl-L-serine + Hydrogen sulfide <=> L-Cysteine + Acetate (R00897, EC 2.5.1.47). Catalysed by cysteine synthase: cysK (E7744_09170).

[Histidine biosynthesis, PRPP => histidine (module M00026, partly present)]
1. 5-Phospho-alpha-D-ribose 1-diphosphate => 1-(5-Phospho-D-ribosyl)-ATP. 1-(5-Phospho-D-ribosyl)-ATP + Diphosphate <=> ATP + 5-Phospho-alpha-D-ribose 1-diphosphate (R01071, EC 2.4.2.17). Catalysed by ATP phosphoribosyltransferase: E7744_08175.
2. 1-(5-Phospho-D-ribosyl)-ATP => Phosphoribosyl-AMP. 1-(5-Phospho-D-ribosyl)-ATP + H2O <=> Phosphoribosyl-AMP + Diphosphate (R04035, EC 3.6.1.31). Catalysed by phosphoribosyl-ATP pyrophosphohydrolase: E7744_08180.
3. Phosphoribosyl-AMP => 5-(5-Phospho-D-ribosylaminoformimino)-1-(5-phosphoribosyl)-imidazole-4-carboxamide. Reaction R04037. No gene is listed for this step.
4. 5-(5-Phospho-D-ribosylaminoformimino)-1-(5-phosphoribosyl)-imidazole-4-carboxamide <=> N-(5'-Phospho-D-1'-ribulosylformimino)-5-amino-1-(5''-phospho-D-ribosyl)-4-imidazolecarboxamide (R04640, EC 5.3.1.16). Catalysed by phosphoribosyl isomerase A: priA (E7744_10200).
5. N-(5'-Phospho-D-1'-ribulosylformimino)-5-amino-1-(5''-phospho-D-ribosyl)-4-imidazolecarboxamide => D-erythro-1-(Imidazol-4-yl)glycerol 3-phosphate. N-(5'-Phospho-D-1'-ribulosylformimino)-5-amino-1-(5''-phospho-D-ribosyl)-4-imidazolecarboxamide + L-Glutamine <=> D-erythro-1-(Imidazol-4-yl)glycerol 3-phosphate + 1-(5'-Phosphoribosyl)-5-amino-4-imidazolecarboxamide + L-Glutamate (R04558, EC 4.3.2.10). Catalysed by imidazole glycerol-phosphate synthase subunit HisF: hisF (E7744_08170); imidazole glycerol-phosphate synthase subunit HisH: hisH (E7744_10205).
6. D-erythro-1-(Imidazol-4-yl)glycerol 3-phosphate => 3-(Imidazol-4-yl)-2-oxopropyl phosphate. D-erythro-1-(Imidazol-4-yl)glycerol 3-phosphate <=> 3-(Imidazol-4-yl)-2-oxopropyl phosphate + H2O (R03457, EC 4.2.1.19). Catalysed by imidazoleglycerol-phosphate dehydratase: hisB (E7744_10210).
7. 3-(Imidazol-4-yl)-2-oxopropyl phosphate => L-Histidinol phosphate. L-Histidinol phosphate + 2-Oxoglutarate <=> 3-(Imidazol-4-yl)-2-oxopropyl phosphate + L-Glutamate (R03243, EC 2.6.1.9). Catalysed by histidinol-phosphate aminotransferase: E7744_10230.
8. L-Histidinol phosphate => L-Histidinol. L-Histidinol phosphate + H2O <=> L-Histidinol + Orthophosphate (R03013, EC 3.1.3.15). Catalysed by histidinol-phosphatase: hisN (E7744_09990).
9. L-Histidinol => L-Histidinal. L-Histidinol + NAD+ <=> L-Histidinal + NADH + H+ (R03012, EC 1.1.1.23). Catalysed by histidinol dehydrogenase: hisD (E7744_02575).
10. L-Histidinal => L-Histidine. L-Histidinal + H2O + NAD+ <=> L-Histidine + NADH + H+ (R01163, EC 1.1.1.23). Catalysed by histidinol dehydrogenase: hisD.

[Lysine biosynthesis, succinyl-DAP pathway, aspartate => lysine (module M00016, partly present)]
1. L-Aspartate => 4-Phospho-L-aspartate. ATP + L-Aspartate <=> ADP + 4-Phospho-L-aspartate (R00480, EC 2.7.2.4). Catalysed by aspartate kinase: E7744_13480.
2. 4-Phospho-L-aspartate => L-Aspartate 4-semialdehyde. L-Aspartate 4-semialdehyde + Orthophosphate + NADP+ <=> 4-Phospho-L-aspartate + NADPH + H+ (R02291, EC 1.2.1.11). Catalysed by aspartate-semialdehyde dehydrogenase: asd (E7744_03770).
3. L-Aspartate 4-semialdehyde => (2S,4S)-4-Hydroxy-2,3,4,5-tetrahydrodipicolinate. Reaction R10147. No gene is listed for this step.
4. (2S,4S)-4-Hydroxy-2,3,4,5-tetrahydrodipicolinate => 2,3,4,5-Tetrahydrodipicolinate. 2,3,4,5-Tetrahydrodipicolinate + NAD+ + H2O <=> (2S,4S)-4-Hydroxy-2,3,4,5-tetrahydrodipicolinate + NADH + H+ (R04198, EC 1.17.1.8). Catalysed by 4-hydroxy-tetrahydrodipicolinate reductase: E7744_10340. Alternatively: 2,3,4,5-Tetrahydrodipicolinate + NADP+ + H2O <=> (2S,4S)-4-Hydroxy-2,3,4,5-tetrahydrodipicolinate + NADPH + H+ (R04199, EC 1.17.1.8). Catalysed by 4-hydroxy-tetrahydrodipicolinate reductase: E7744_10340.
5. 2,3,4,5-Tetrahydrodipicolinate => N-Succinyl-2-L-amino-6-oxoheptanedioate. Succinyl-CoA + 2,3,4,5-Tetrahydrodipicolinate + H2O <=> CoA + N-Succinyl-2-L-amino-6-oxoheptanedioate (R04365, EC 2.3.1.117). Catalysed by 2,3,4,5-tetrahydropyridine-2,6-dicarboxylate N-succinyltransferase: dapD (E7744_05375).
6. N-Succinyl-2-L-amino-6-oxoheptanedioate => N-Succinyl-LL-2,6-diaminoheptanedioate. N-Succinyl-LL-2,6-diaminoheptanedioate + 2-Oxoglutarate <=> N-Succinyl-2-L-amino-6-oxoheptanedioate + L-Glutamate (R04475, EC 2.6.1.17). Catalysed by acetylornithine/N-succinyldiaminopimelate aminotransferase: E7744_05875.
7. N-Succinyl-LL-2,6-diaminoheptanedioate => LL-2,6-Diaminoheptanedioate. Reaction R02734. No gene is listed for this step.
8. LL-2,6-Diaminoheptanedioate => meso-2,6-Diaminoheptanedioate. Reaction R02735. No gene is listed for this step.
9. meso-2,6-Diaminoheptanedioate => L-Lysine. Reaction R00451. No gene is listed for this step.

[Methionine biosynthesis, aspartate => homoserine => methionine (module M00017, partly present)]
1. L-Aspartate => 4-Phospho-L-aspartate. Reaction R00480 (E7744_13480), as in step 1 of module M00016.
2. 4-Phospho-L-aspartate => L-Aspartate 4-semialdehyde. Reaction R02291 (asd), as in step 2 of module M00016.
3. L-Aspartate 4-semialdehyde => L-Homoserine. L-Homoserine + NAD+ <=> L-Aspartate 4-semialdehyde + NADH + H+ (R01773, EC 1.1.1.3). Catalysed by homoserine dehydrogenase: E7744_09845. Alternatively: L-Homoserine + NADP+ <=> L-Aspartate 4-semialdehyde + NADPH + H+ (R01775, EC 1.1.1.3). Catalysed by homoserine dehydrogenase: E7744_09845.
4. L-Homoserine => O-Succinyl-L-homoserine. Reaction R01777. No gene is listed for this step.
5. O-Succinyl-L-homoserine => L-Cystathionine. O-Succinyl-L-homoserine + L-Cysteine <=> L-Cystathionine + Succinate (R03260, EC 2.5.1.48). Catalysed by cystathionine gamma-synthase: E7744_02115, E7744_03695.
6. From the product of step 3: L-Homoserine => O-Phospho-L-homoserine. Reaction R01771. No gene is listed for this step.
7. O-Phospho-L-homoserine => L-Cystathionine. Reaction R13363. No gene is listed for this step.
8. L-Cystathionine => L-Homocysteine. Reaction R01286. No gene is listed for this step.
9. L-Homocysteine => L-Methionine. 5-Methyltetrahydropteroyltri-L-glutamate + L-Homocysteine <=> Tetrahydropteroyltri-L-glutamate + L-Methionine (R04405, EC 2.1.1.14). Catalysed by 5-methyltetrahydropteroyltriglutamate--homocysteine methyltransferase: E7744_02125.

[Arginine biosynthesis, glutamate => acetylcitrulline => arginine (module M00845, partly present)]
1. L-Glutamate => N-Acetyl-L-glutamate. Acetyl-CoA + L-Glutamate <=> CoA + N-Acetyl-L-glutamate (R00259, EC 2.3.1.1). Catalysed by amino-acid N-acetyltransferase: E7744_00380.
2. N-Acetyl-L-glutamate => N-Acetyl-L-glutamate 5-phosphate. ATP + N-Acetyl-L-glutamate <=> ADP + N-Acetyl-L-glutamate 5-phosphate (R02649, EC 2.7.2.8). Catalysed by acetylglutamate kinase: argB (E7744_05870).
3. N-Acetyl-L-glutamate 5-phosphate => N-Acetyl-L-glutamate 5-semialdehyde. N-Acetyl-L-glutamate 5-semialdehyde + Orthophosphate + NADP+ <=> N-Acetyl-L-glutamate 5-phosphate + NADPH + H+ (R03443, EC 1.2.1.38). Catalysed by N-acetyl-gamma-glutamyl-phosphate reductase: E7744_05860.
4. N-Acetyl-L-glutamate 5-semialdehyde => N-Acetylornithine. N-Acetylornithine + 2-Oxoglutarate <=> N-Acetyl-L-glutamate 5-semialdehyde + L-Glutamate (R02283, EC 2.6.1.11). Catalysed by acetylornithine/N-succinyldiaminopimelate aminotransferase: E7744_05875.
5. N-Acetylornithine + Carbamoyl phosphate => N-Acetyl-L-citrulline. Reaction R07245. No gene is listed for this step.
6. N-Acetyl-L-citrulline => L-Citrulline. Reaction R09107. No gene is listed for this step.
7. L-Citrulline + L-Aspartate => N-(L-Arginino)succinate. Reaction R01954 (E7744_05905), as in step 2 of module M00844.
8. N-(L-Arginino)succinate => L-Arginine + Fumarate. Reaction R01086 (argH), as in step 3 of module M00844.

[Glycolysis, core module involving three-carbon compounds (module M00002, partly present)]
1. Glycerone phosphate <=> D-Glyceraldehyde 3-phosphate. Reaction R01015. No gene is listed for this step.
2. D-Glyceraldehyde 3-phosphate <=> 3-Phospho-D-glyceroyl phosphate. D-Glyceraldehyde 3-phosphate + Orthophosphate + NAD+ <=> 3-Phospho-D-glyceroyl phosphate + NADH + H+ (R01061, EC 1.2.1.12). Catalysed by glyceraldehyde 3-phosphate dehydrogenase (phosphorylating): E7744_09125.
3. 3-Phospho-D-glyceroyl phosphate <=> 3-Phospho-D-glycerate. ATP + 3-Phospho-D-glycerate <=> ADP + 3-Phospho-D-glyceroyl phosphate (R01512, EC 2.7.2.3). Catalysed by phosphoglycerate kinase: E7744_07955.
4. 3-Phospho-D-glycerate <=> 2-Phospho-D-glycerate. 2-Phospho-D-glycerate <=> 3-Phospho-D-glycerate (R01518, EC 5.4.2.11). Catalysed by 2,3-bisphosphoglycerate-dependent phosphoglycerate mutase: E7744_12225.
5. 2-Phospho-D-glycerate <=> Phosphoenolpyruvate. 2-Phospho-D-glycerate <=> Phosphoenolpyruvate + H2O (R00658, EC 4.2.1.11). Catalysed by enolase 1/2/3: E7744_07050, E7744_11405.
6. Phosphoenolpyruvate => Pyruvate. ATP + Pyruvate <=> ADP + Phosphoenolpyruvate (R00200, EC 2.7.1.40). Catalysed by pyruvate kinase: pyk (E7744_08100).

[Phenylalanine biosynthesis, chorismate => phenylpyruvate => phenylalanine (module M00024, partly present)]
1. Chorismate <=> Prephenate (R01715, EC 5.4.99.5). Catalysed by chorismate mutase: E7744_05675.
2. Prephenate => Phenylpyruvate. Prephenate <=> Phenylpyruvate + H2O + CO2 (R01373, EC 4.2.1.51). Catalysed by prephenate dehydratase: pheA (E7744_00235).
3. Phenylpyruvate => L-Phenylalanine. L-Phenylalanine + 2-Oxoglutarate <=> Phenylpyruvate + L-Glutamate (R00694, EC 2.6.1.1, 2.6.1.9). Catalysed by aspartate aminotransferase: E7744_03885; histidinol-phosphate aminotransferase: E7744_10230.

[Serine biosynthesis, glycerate-3P => serine (module M00020, partly present)]
1. 3-Phospho-D-glycerate <=> 3-Phosphonooxypyruvate. 3-Phospho-D-glycerate + NAD+ <=> 3-Phosphonooxypyruvate + NADH + H+ (R01513, EC 1.1.1.95). Catalysed by D-3-phosphoglycerate dehydrogenase / 2-oxoglutarate reductase: E7744_09575.
2. 3-Phosphonooxypyruvate <=> O-Phospho-L-serine. O-Phospho-L-serine + 2-Oxoglutarate <=> 3-Phosphonooxypyruvate + L-Glutamate (R04173, EC 2.6.1.52). Catalysed by phosphoserine aminotransferase: E7744_11930.
3. O-Phospho-L-serine => L-Serine. Reaction R00582. No gene is listed for this step.

[Formaldehyde assimilation, ribulose monophosphate pathway (module M00345, partly present)]
1. D-Ribulose 5-phosphate + Formaldehyde <=> D-arabino-Hex-3-ulose 6-phosphate. Reaction R05338. No gene is listed for this step.
2. D-arabino-Hex-3-ulose 6-phosphate <=> D-Fructose 6-phosphate. Reaction R05339. No gene is listed for this step.
3. D-Fructose 6-phosphate <=> D-Fructose 1,6-bisphosphate. ATP + D-Fructose 6-phosphate <=> ADP + D-Fructose 1,6-bisphosphate (R00756, EC 2.7.1.11). Catalysed by ATP-dependent phosphofructokinase / diphosphate-dependent phosphofructokinase: E7744_03835.
4. D-Fructose 1,6-bisphosphate <=> D-Glyceraldehyde 3-phosphate. D-Fructose 1,6-bisphosphate <=> Glycerone phosphate + D-Glyceraldehyde 3-phosphate (R01068, EC 4.1.2.13). Catalysed by fructose-bisphosphate aldolase, class II: fbaA (E7744_00675).

[Further reactions]
  Phosphoenolpyruvate + D-Erythrose 4-phosphate => 2-Dehydro-3-deoxy-D-arabino-heptonate 7-phosphate. Phosphoenolpyruvate + D-Erythrose 4-phosphate + H2O <=> 2-Dehydro-3-deoxy-D-arabino-heptonate 7-phosphate + Orthophosphate (R01826, EC 2.5.1.54). Catalysed by 3-deoxy-7-phosphoheptulonate synthase: E7744_06190.
  2-Dehydro-3-deoxy-D-arabino-heptonate 7-phosphate => 3-Dehydroquinate. 2-Dehydro-3-deoxy-D-arabino-heptonate 7-phosphate <=> 3-Dehydroquinate + Orthophosphate (R03083, EC 4.2.3.4). Catalysed by 3-dehydroquinate synthase: E7744_06755.
  5-O-(1-Carboxyvinyl)-3-phosphoshikimate => Chorismate. 5-O-(1-Carboxyvinyl)-3-phosphoshikimate <=> Chorismate + Orthophosphate (R01714, EC 4.2.3.5). Catalysed by chorismate synthase: aroC (E7744_06745).
  L-Threonine => 2-Oxobutanoate. L-Threonine <=> 2-Oxobutanoate + Ammonia (R00996, EC 4.3.1.19). Catalysed by threonine dehydratase: E7744_11275.
  L-Methionine => S-Adenosyl-L-methionine. Orthophosphate + Diphosphate + S-Adenosyl-L-methionine <=> ATP + L-Methionine + H2O (R00177, EC 2.5.1.6). Catalysed by S-adenosylmethionine synthetase: E7744_06825.
  Anthranilate => N-(5-Phospho-D-ribosyl)anthranilate. N-(5-Phospho-D-ribosyl)anthranilate + Diphosphate <=> Anthranilate + 5-Phospho-alpha-D-ribose 1-diphosphate (R01073, EC 2.4.2.18). Catalysed by anthranilate phosphoribosyltransferase: trpD (E7744_07395).
  N-(5-Phospho-D-ribosyl)anthranilate <=> 1-(2-Carboxyphenylamino)-1-deoxy-D-ribulose 5-phosphate (R03509, EC 5.3.1.24). Catalysed by phosphoribosyl isomerase A: priA.
  Indoleglycerol phosphate => L-Tryptophan. L-Serine + Indoleglycerol phosphate <=> L-Tryptophan + D-Glyceraldehyde 3-phosphate + H2O (R02722, EC 4.2.1.20). Catalysed by tryptophan synthase beta chain: trpB (E7744_08125).
  O-Phospho-L-homoserine => L-Threonine. O-Phospho-L-homoserine + H2O <=> L-Threonine + Orthophosphate (R01466, EC 4.2.3.1). Catalysed by threonine synthase: E7744_09840.
  (R)-2-Methylmalate => 2-Methylmaleate. (R)-2-Methylmalate <=> 2-Methylmaleate + H2O (R03896, EC 4.2.1.35). Catalysed by 3-isopropylmalate/(R)-2-methylmalate dehydratase large subunit: leuC (E7744_09510); 3-isopropylmalate/(R)-2-methylmalate dehydratase small subunit: leuD (E7744_09505).
  2-Methylmaleate => D-erythro-3-Methylmalate. 2-Methylmaleate + H2O <=> D-erythro-3-Methylmalate (R03898, EC 4.2.1.35). Catalysed by 3-isopropylmalate/(R)-2-methylmalate dehydratase large subunit: leuC; 3-isopropylmalate/(R)-2-methylmalate dehydratase small subunit: leuD.
  3-(4-Hydroxyphenyl)pyruvate => L-Tyrosine. L-Tyrosine + 2-Oxoglutarate <=> 3-(4-Hydroxyphenyl)pyruvate + L-Glutamate (R00734, EC 2.6.1.1, 2.6.1.9). Catalysed by aspartate aminotransferase: E7744_03885; histidinol-phosphate aminotransferase: E7744_10230.
  L-Arogenate => L-Phenylalanine. L-Arogenate <=> L-Phenylalanine + H2O + CO2 (R00691, EC 4.2.1.51). Catalysed by prephenate dehydratase: pheA.
  L-Serine + L-Homocysteine => L-Cystathionine. L-Serine + L-Homocysteine <=> L-Cystathionine + H2O (R01290, EC 4.2.1.22). Catalysed by cystathionine beta-synthase: E7744_03690.
  D-Ribose 5-phosphate => 5-Phospho-alpha-D-ribose 1-diphosphate. ATP + D-Ribose 5-phosphate <=> AMP + 5-Phospho-alpha-D-ribose 1-diphosphate (R01049, EC 2.7.6.1). Catalysed by ribose-phosphate pyrophosphokinase: E7744_10980.
  Pyruvate => Oxaloacetate. ATP + Pyruvate + HCO3- <=> ADP + Orthophosphate + Oxaloacetate (R00344, EC 6.4.1.1). Catalysed by pyruvate carboxylase: E7744_00835, E7744_06155.
  3-Methyl-2-oxobutanoic acid => alpha-Isopropylmalate. alpha-Isopropylmalate + CoA <=> Acetyl-CoA + 3-Methyl-2-oxobutanoic acid + H2O (R01213, EC 2.3.3.13). Catalysed by 2-isopropylmalate synthase: leuA (E7744_07315).
  alpha-Isopropylmalate => (2R,3S)-3-Isopropylmalate. (2R,3S)-3-Isopropylmalate <=> alpha-Isopropylmalate (R10170, EC 4.2.1.33). Catalysed by 3-isopropylmalate/(R)-2-methylmalate dehydratase large subunit: leuC; 3-isopropylmalate/(R)-2-methylmalate dehydratase small subunit: leuD.
  L-Aspartate <=> Oxaloacetate. L-Aspartate + 2-Oxoglutarate <=> Oxaloacetate + L-Glutamate (R00355, EC 2.6.1.1). Catalysed by aspartate aminotransferase: E7744_03885.
  L-Glutamate => L-Glutamine. ATP + L-Glutamate + Ammonia <=> ADP + Orthophosphate + L-Glutamine (R00253, EC 6.3.1.2). Catalysed by glutamine synthetase: glnA (E7744_06355), glnA (E7744_06370).
  L-Glutamine => L-Glutamate. 2 L-Glutamate + NADP+ <=> L-Glutamine + 2-Oxoglutarate + NADPH + H+ (R00114, EC 1.4.1.13). Catalysed by glutamate synthase (NADPH) large chain: gltB (E7744_08110).
  L-Threonine <=> Glycine. L-Threonine <=> Glycine + Acetaldehyde (R00751, EC 4.1.2.48). Catalysed by threonine aldolase: E7744_00585.
  Glycine <=> L-Serine. 5,10-Methylenetetrahydrofolate + Glycine + H2O <=> Tetrahydrofolate + L-Serine (R00945, EC 2.1.2.1). Catalysed by glycine hydroxymethyltransferase: E7744_08730, E7744_11530, E7744_12805.
  L-Serine => Pyruvate. L-Serine <=> Pyruvate + Ammonia (R00220, EC 4.3.1.17, 4.3.1.19). Catalysed by L-serine dehydratase: E7744_08735; threonine dehydratase: E7744_11275.
  2-Oxoglutarate <=> L-Glutamate. L-Alanine + 2-Oxoglutarate <=> Pyruvate + L-Glutamate (R00258, EC 2.6.1.2). Catalysed by alanine-synthesizing transaminase: E7744_04885.
  O-Phospho-L-serine => L-Cysteine. O-Phospho-L-serine + Hydrogen sulfide <=> L-Cysteine + Orthophosphate (R07274, EC 2.5.1.47). Catalysed by cysteine synthase: cysK.
  L-Histidinol => L-Histidine. L-Histidinol + 2 NAD+ + H2O <=> L-Histidine + 2 NADH + 2 H+ (R01158, EC 1.1.1.23). Catalysed by histidinol dehydrogenase: hisD.
  L-Leucine <=> 4-Methyl-2-oxopentanoate. L-Leucine + 2-Oxoglutarate <=> 4-Methyl-2-oxopentanoate + L-Glutamate (R01090, EC 2.6.1.42). Catalysed by branched-chain amino acid aminotransferase: E7744_09560.

[Modules complete in this genome]
  Valine/isoleucine biosynthesis, pyruvate => valine / 2-oxobutanoate => isoleucine (M00019)
  Cysteine biosynthesis, serine => cysteine (M00021)
  Citrate cycle, first carbon oxidation, oxaloacetate => 2-oxoglutarate (M00010)
  PRPP biosynthesis, ribose-5P => PRPP (M00005)
  Pentose phosphate pathway, non-oxidative phase, fructose-6P => ribose-5P (M00007)
  Isoleucine biosynthesis, threonine => 2-oxobutanoate => isoleucine (M00570)
  Arginine biosynthesis, ornithine => arginine (M00844)
